Reactions with no subsystem in Saccharomyces cerevisiae (part 2 of 2)
Subsystem of Saccharomyces_cerevisiae_(baker's_yeast)_SEED_model (yw595/SEED), a genome-scale metabolic model of Saccharomyces cerevisiae. It holds 282 reactions and 156 genes.

- O2 + 2 H+ + octadecanoyl-CoA ⇌ 2 H2O + octadecanoyl-9-ene-CoA in the cytosol. Acyl-CoA desaturase 1, encoded by OLE1 [YGL055W].
- ATP + CoA + H+ + Oleate ⇌ PPi + AMP + octadecanoyl-9-ene-CoA in the cytosol. Long-chain-fatty-acid--CoA ligase 4, encoded by (FAA4 [YMR246W]) or (FAT1 [YBR041W]).
- O2 + octadecanoyl-9-ene-CoA ⇌ H2O2 + trans-2-C181-CoA in the cytosol. Acyl-coenzyme A oxidase, encoded by POX1 [YGL205W].
- NADPH + H+ + trans-2-C181-CoA ⇌ NADP + trans-3-C18-CoA in the cytosol. Peroxisomal 2,4-dienoyl-CoA reductase SPS19, encoded by SPS19 [YNL202W].
- CoA + 3-keto-C18-CoA ⇌ Acetyl-CoA + Palmitoyl-CoA in the cytosol. 3-ketoacyl-CoA thiolase, peroxisomal, encoded by POT1 [YIL160C].
- Acetyl-CoA + Peptide → CoA + H+ + Nalpha-Acetylpeptide in the cytosol. Acetyl-CoA:peptide Nalpha-acetyltransferase (EC 2.3.1.88), encoded by (NAT1 [YDL040C]) or (NAT2 [YGR147C]).
- CoA + 3-keto-C16-CoA ⇌ Acetyl-CoA + Myristoyl-CoA in the cytosol. 3-ketoacyl-CoA thiolase, peroxisomal, encoded by POT1 [YIL160C].
- O2 + CoA + 3-keto-C14-CoA ⇌ H2O + Acetyl-CoA + Lauroyl-CoA in the cytosol. 3-ketoacyl-CoA thiolase, peroxisomal, encoded by POT1 [YIL160C].
- CoA + 3-keto-decanoyl-CoA ⇌ Acetyl-CoA + Octanoyl-CoA in the cytosol. 3-ketoacyl-CoA thiolase, peroxisomal, encoded by POT1 [YIL160C].
- CoA + 3-keto-octanoyl-CoA ⇌ Acetyl-CoA + Hexanoyl-CoA in the cytosol. 3-ketoacyl-CoA thiolase, peroxisomal, encoded by POT1 [YIL160C].
- CoA + 3-keto-butanoyl-CoA ⇌ 2 Acetyl-CoA in the cytosol. 3-ketoacyl-CoA thiolase, peroxisomal, encoded by POT1 [YIL160C].
- Acetyl-CoA + Carnitine → CoA + O-Acetylcarnitine in the cytosol. Acetyl-CoA:carnitine O-acetyltransferase (EC 2.3.1.7), encoded by (CAT2 [YML042W]) or (YAT2 [YER024W]).
- O2 + 2 H+ + Hexanoyl-CoA ⇌ H2O2 + trans-delta2-hexaenoyl-CoA in the cytosol. Acyl-coenzyme A oxidase, encoded by POX1 [YGL205W].
- H2O + trans-delta2-hexaenoyl-CoA ⇌ 2 H+ + 3-hydroxyhexanoyl-CoA in the cytosol. Acyl-coenzyme A oxidase, encoded by POX1 [YGL205W].
- NAD + 3-hydroxyhexanoyl-CoA ⇌ NADH + H+ + 3-Oxohexanoyl-CoA in the cytosol. D-3-hydroxyacyl-CoA dehydrogenase, encoded by FOX2 [YKR009C].
- O2 + 2 H+ + Octanoyl-CoA ⇌ H2O2 + trans-delta2-octaenoyl-CoA in the cytosol. Acyl-coenzyme A oxidase, encoded by POX1 [YGL205W].
- H2O + trans-delta2-octaenoyl-CoA ⇌ 2 H+ + 3-hydroxyoctanoyl-CoA in the cytosol. Acyl-coenzyme A oxidase, encoded by POX1 [YGL205W].
- NAD + 3-hydroxyoctanoyl-CoA ⇌ NADH + H+ + 3-keto-octanoyl-CoA in the cytosol. D-3-hydroxyacyl-CoA dehydrogenase, encoded by FOX2 [YKR009C].
- CoA + Dodecanoyl-ACP ⇌ Lauroyl-CoA + ACP in the cytosol. [Acyl-carrier-protein] acetyltransferase, encoded by FAS1 [YKL182W].
- O2 + 2 H+ + Lauroyl-CoA ⇌ H2O2 + trans-delta2-dodecaenoyl-CoA in the cytosol. Acyl-coenzyme A oxidase, encoded by POX1 [YGL205W].
- CoA + Myristoyl-ACP ⇌ Myristoyl-CoA + ACP in the cytosol. tetradecanoyl-ACP:[acyl-carrier-protein] transferase (EC 2.3.1.1), encoded by FAS1 [YKL182W].
- Myristoyl-CoA + Glycylpeptide → CoA + H+ + N-Tetradecanoylglycylpeptide in the cytosol. Tetradecanoyl-CoA:glycylpeptide N-tetradecanoyltransferase (EC 2.3.1.97), encoded by NMT1 [YLR195C].
- O2 + 2 H+ + Myristoyl-CoA ⇌ 2 H2O + tetradecanoyl-9-ene-CoA in the cytosol. Acyl-CoA desaturase 1, encoded by OLE1 [YGL055W].
- ATP + CoA + H+ + tetradecanoyl-9-ene-acid ⇌ PPi + AMP + tetradecanoyl-9-ene-CoA in the cytosol. Long-chain-fatty-acid--CoA ligase 4, encoded by (FAA4 [YMR246W]) or (FAT1 [YBR041W]).
- O2 + tetradecanoyl-9-ene-CoA ⇌ H2O2 + trans-2-C141-CoA in the cytosol. Acyl-coenzyme A oxidase, encoded by POX1 [YGL205W].
- NADPH + H+ + trans-2-C141-CoA ⇌ NADP + trans-3-C14-CoA in the cytosol. Peroxisomal 2,4-dienoyl-CoA reductase SPS19, encoded by SPS19 [YNL202W].
- H2O + stearoyl-ACP ⇌ H+ + ocdca + ACP in the cytosol. Acyl-[acyl-carrier-protein] hydrolase, encoded by FAS1 [YKL182W].
- O2 + 2 H+ + Palmitoyl-CoA ⇌ 2 H2O + hexadecanoyl-9-ene-CoA in the cytosol. Acyl-CoA desaturase 1, encoded by OLE1 [YGL055W].
- ATP + CoA + H+ + hexadecanoyl-9-ene-acid ⇌ PPi + AMP + hexadecanoyl-9-ene-CoA in the cytosol. Long-chain-fatty-acid--CoA ligase 4, encoded by (FAA4 [YMR246W]) or (FAT1 [YBR041W]).
- O2 + hexadecanoyl-9-ene-CoA ⇌ H2O2 + trans-2-C161-CoA in the cytosol. Acyl-coenzyme A oxidase, encoded by POX1 [YGL205W].
- NADPH + H+ + trans-2-C161-CoA ⇌ NADP + trans-3-C16-CoA in the cytosol. Peroxisomal 2,4-dienoyl-CoA reductase SPS19, encoded by SPS19 [YNL202W].
- 2 H2O + 2 H+ + 3 Malonyl-CoA ⇌ 2 O2 + 2 CoA + 2 CO2 + Pimeloyl-CoA in the cytosol. Hypothetical enzyme, encoded by unknown gene.
- O2 + 2 H+ + Decanoyl-CoA ⇌ H2O2 + trans-delta2-decaenoyl-CoA in the cytosol. Acyl-coenzyme A oxidase, encoded by POX1 [YGL205W].
- NADPH + H+ + Acetoacetyl-ACP ⇌ NADP + 3-hydroxybutanoyl-acp in the cytosol. 3-oxoacyl-[acyl-carrier-protein] reductase, encoded by FAS2 [YPL231W].
- 3-hydroxybutanoyl-acp ⇌ H2O + trans-but-2-enoyl-ACP in the cytosol. 3-hydroxyacyl-[acyl-carrier-protein] dehydrase, encoded by FAS1 [YKL182W].
- NADPH + H+ + trans-but-2-enoyl-ACP ⇌ NADP + Butyryl-ACP in the cytosol. Enoyl-[acyl-carrier protein] reductase [NADPH, B-specific], mitochondrial, encoded by ETR1 [YBR026C].
- NADPH + H+ + trans-but-2-enoyl-ACP ⇌ NADP + Butyryl-ACP in the cytosol. Enoyl-[acyl-carrier protein] reductase [NADPH, B-specific], mitochondrial, encoded by ETR1 [YBR026C].
- 3-hydroxybutanoyl-acp ⇌ H2O + trans-but-2-enoyl-ACP in the cytosol. 3-hydroxyacyl-[acyl-carrier-protein] dehydrase, encoded by FAS1 [YKL182W].
- NADPH + H+ + Acetoacetyl-ACP ⇌ NADP + 3-hydroxybutanoyl-acp in the cytosol. 3-oxoacyl-[acyl-carrier-protein] reductase, encoded by FAS2 [YPL231W].
- NADPH + H+ + 3-Oxohexanoyl-[acp] ⇌ NADP + 3-hydroxyhexanoyl-acp in the cytosol. 3-oxoacyl-[acyl-carrier-protein] reductase, encoded by FAS2 [YPL231W].
- 3-hydroxyhexanoyl-acp ⇌ H2O + (2E)-Hexenoyl-[acp] in the cytosol. 3-hydroxyacyl-[acyl-carrier-protein] dehydrase, encoded by FAS1 [YKL182W].
- 3-hydroxyhexanoyl-acp ⇌ H2O + (2E)-Hexenoyl-[acp] in the cytosol. 3-hydroxyacyl-[acyl-carrier-protein] dehydrase, encoded by FAS1 [YKL182W].
- NADPH + H+ + 3-Oxohexanoyl-[acp] ⇌ NADP + 3-hydroxyhexanoyl-acp in the cytosol. 3-oxoacyl-[acyl-carrier-protein] reductase, encoded by FAS2 [YPL231W].
- NADPH + H+ + 3-oxooctanoyl-acp ⇌ NADP + 3-hydroxyoctanoyl-acp in the cytosol. 3-oxoacyl-[acyl-carrier-protein] reductase, encoded by FAS2 [YPL231W].
- 3-hydroxyoctanoyl-acp ⇌ H2O + (2E)-Octenoyl-[acp] in the cytosol. 3-hydroxyacyl-[acyl-carrier-protein] dehydrase, encoded by FAS1 [YKL182W].
- 3-hydroxyoctanoyl-acp ⇌ H2O + (2E)-Octenoyl-[acp] in the cytosol. 3-hydroxyacyl-[acyl-carrier-protein] dehydrase, encoded by FAS1 [YKL182W].
- NADPH + H+ + 3-oxooctanoyl-acp ⇌ NADP + 3-hydroxyoctanoyl-acp in the cytosol. 3-oxoacyl-[acyl-carrier-protein] reductase, encoded by FAS2 [YPL231W].
- NADPH + H+ + 3-oxodecanoyl-acp ⇌ NADP + 3-hydroxydecanoyl-acp in the cytosol. 3-oxoacyl-[acyl-carrier-protein] reductase, encoded by FAS2 [YPL231W].
- 3-hydroxydecanoyl-acp ⇌ H2O + (2E)-Decenoyl-[acp] in the cytosol. 3-hydroxyacyl-[acyl-carrier-protein] dehydrase, encoded by FAS1 [YKL182W].
- 3-hydroxydecanoyl-acp ⇌ H2O + (2E)-Decenoyl-[acp] in the cytosol. 3-hydroxyacyl-[acyl-carrier-protein] dehydrase, encoded by FAS1 [YKL182W].
- NADPH + H+ + 3-oxodecanoyl-acp ⇌ NADP + 3-hydroxydecanoyl-acp in the cytosol. 3-oxoacyl-[acyl-carrier-protein] reductase, encoded by FAS2 [YPL231W].
- NADPH + H+ + 3-oxododecanoyl-acp ⇌ NADP + 3-hydroxydodecanoyl-acp in the cytosol. 3-oxoacyl-[acyl-carrier-protein] reductase, encoded by FAS2 [YPL231W].
- 3-hydroxydodecanoyl-acp ⇌ H2O + (2E)-Dodecenoyl-[acp] in the cytosol. 3-hydroxyacyl-[acyl-carrier-protein] dehydrase, encoded by FAS1 [YKL182W].
- 3-hydroxydodecanoyl-acp ⇌ H2O + (2E)-Dodecenoyl-[acp] in the cytosol. 3-hydroxyacyl-[acyl-carrier-protein] dehydrase, encoded by FAS1 [YKL182W].
- NADPH + H+ + 3-oxododecanoyl-acp ⇌ NADP + 3-hydroxydodecanoyl-acp in the cytosol. 3-oxoacyl-[acyl-carrier-protein] reductase, encoded by FAS2 [YPL231W].
- NADPH + H+ + 3-oxotetradecanoyl-acp ⇌ NADP + 3-hydroxytetradecanoyl-acp in the cytosol. 3-oxoacyl-[acyl-carrier-protein] reductase, encoded by FAS2 [YPL231W].
- 3-hydroxytetradecanoyl-acp ⇌ H2O + (2E)-Tetradecenoyl-[acp] in the cytosol. 3-hydroxyacyl-[acyl-carrier-protein] dehydrase, encoded by FAS1 [YKL182W].
- 3-hydroxytetradecanoyl-acp ⇌ H2O + (2E)-Tetradecenoyl-[acp] in the cytosol. 3-hydroxyacyl-[acyl-carrier-protein] dehydrase, encoded by FAS1 [YKL182W].
- NADPH + H+ + 3-oxotetradecanoyl-acp ⇌ NADP + 3-hydroxytetradecanoyl-acp in the cytosol. 3-oxoacyl-[acyl-carrier-protein] reductase, encoded by FAS2 [YPL231W].
- NADPH + H+ + 3-oxohexadecanoyl-acp ⇌ NADP + 3-hydroxypalmitoyl-acp in the cytosol. 3-oxoacyl-[acyl-carrier-protein] reductase, encoded by FAS2 [YPL231W].
- 3-hydroxypalmitoyl-acp ⇌ H2O + (2E)-Hexadecenoyl-[acp] in the cytosol. 3-hydroxyacyl-thioester dehydratase, encoded by HTD2 [YHR067W].
- NADPH + H+ + 3-oxohexadecanoyl-acp ⇌ NADP + 3-hydroxypalmitoyl-acp in the cytosol. 3-oxoacyl-[acyl-carrier-protein] reductase, encoded by FAS2 [YPL231W].
- H2O + D-Fructose 2,6-bisphosphate → Phosphate + H+ + D-fructose-6-phosphate in the cytosol. D-Fructose-2,6-bisphosphate 2-phosphohydrolase (EC 3.1.3.46), encoded by FBP26 [YJL155C].
- ATP + D-Fructose ⇌ ADP + D-fructose-6-phosphate in the cytosol. ATP:D-fructose 6-phosphotransferase (EC 2.7.1.1), encoded by (HXK1 [YFR053C]) or (HXK2 [YGL253W]).
- D-glucose-6-phosphate ⇌ D-fructose-6-phosphate in the cytosol. D-Glucose-6-phosphate ketol-isomerase (EC 5.3.1.9), encoded by PGI1 [YBR196C].
- D-mannose-6-phosphate ⇌ D-fructose-6-phosphate in the cytosol. D-Mannose-6-phosphate ketol-isomerase (EC 5.3.1.8), encoded by PMI40 [YER003C].
- H2O + D-Glucosamine1-phosphate ⇌ NH3 + D-fructose-6-phosphate in the cytosol. Glucosamine-6-phosphate deaminase, encoded by unknown gene.
- NAD + D-mannitol-1-phosphate ⇌ H2O + NADH + D-fructose-6-phosphate in the cytosol. Mannitol-1-phosphate 5-dehydrogenase, encoded by unknown gene.
- H2O + 1-Phosphatidyl-1D-myo-inositol 3,5-bisphosphate ⇌ Phosphate + H+ + 1-Phosphatidyl-1D-myo-inositol 3-phosphate in the cytosol. Polyphosphoinositide phosphatase, encoded by (FIG4 [YNL325C]) or (INP52 [YNL106C]) or (INP53 [YOR109W]) or (SAC1 [YKL212W]).
- NADH ⇌ NAD + H+ in the cytosol. Model-specific reaction, used to affect NADH levels by converting NAD+ to NADH (EC 1.8.1.4), encoded by unknown gene.
- NADPH ⇌ NADP + H+ in the cytosol. Model-specific reaction, used to affect NADPH levels by converting NADP+ to NADPH, encoded by unknown gene.
- Dihydroneopterin ⇌ Glycolaldehyde + 2-amino-6-(hydroxymethyl)-7,8-dihydropteridin-4-ol in the cytosol. Dihydroneopterin aldolase, encoded by FOL1 [YNL256W].
- ATP + 2-amino-6-(hydroxymethyl)-7,8-dihydropteridin-4-ol ⇌ AMP + (2-amino-4-hydroxy-7,8-dihydropteridin-6-yl)methyl-trihydrogen-diphosphate in the cytosol. 2-amino-4-hydroxy-6-hydroxymethyldihydropteridine pyrophosphokinase, encoded by FOL1 [YNL256W].
- ABEE + (2-amino-4-hydroxy-7,8-dihydropteridin-6-yl)methyl-trihydrogen-diphosphate ⇌ PPi + Dihydropteroate in the cytosol. Dihydropteroate synthase, encoded by FOL1 [YNL256W].
- ABEE + 2-amino-6-(hydroxymethyl)-7,8-dihydropteridin-4-ol ⇌ H2O + Dihydropteroate in the cytosol. Dihydropteroate synthase, encoded by FOL1 [YNL256W].
- H2O + trans-2-dodecaenoyl-CoA ⇌ 3-hydroxylauroyl-CoA in the cytosol. Acyl-coenzyme A oxidase, encoded by POX1 [YGL205W].
- NAD + 3-hydroxylauroyl-CoA ⇌ NADH + H+ + 3-keto-dodecanoyl-CoA in the cytosol. D-3-hydroxyacyl-CoA dehydrogenase, encoded by FOX2 [YKR009C].
- H2O + trans-2-decaenoyl-CoA ⇌ 3-hydroxydecanoyl-CoA in the cytosol. Acyl-coenzyme A oxidase, encoded by POX1 [YGL205W].
- NAD + 3-hydroxydecanoyl-CoA ⇌ NADH + H+ + 3-keto-decanoyl-CoA in the cytosol. D-3-hydroxyacyl-CoA dehydrogenase, encoded by FOX2 [YKR009C].
- ATP + L-Glutamine ⇌ PPi + AMP + Gln-tRNA(Gln) in the cytosol. Glutaminyl-tRNA synthetase, encoded by GLN4 [YOR168W].
- H2O + (R)-S-Lactoylglutathione ⇌ GSH + H+ + Lactate in the cytosol. Hydroxyacylglutathione hydrolase, cytoplasmic isozyme, encoded by GLO2 [YDR272W].
- L-Alanine + GSH ⇌ Cys-Gly + R-S-Alanylglycine in the cytosol. Gamma-glutamyltransferase, encoded by ECM38 [YLR299W].
- H2O + (R)-S-Lactoylglutathione ⇌ GSH + H+ + Lactate in the cytosol. Hydroxyacylglutathione hydrolase, cytoplasmic isozyme, encoded by GLO2 [YDR272W].
- NAD + GSH + Formaldehyde ⇌ NADH + H+ + S-Formylglutathione in the cytosol. formaldehyde dehydrogenase (EC 1.2.1.1), encoded by SFA1 [YDL168W].
- UroporphyrinogenIII ⇌ 4 CO2 + Coproporphyrinogen in the cytosol. Uroporphyrinogen decarboxylase, encoded by HEM12 [YDR047W].
- O2 + Coproporphyrinogen ⇌ 2 CO2 + ProtoporphyrinogenIX in the cytosol. Coproporphyrinogen III oxidase, encoded by HEM13 [YDR044W].
- Protoporphyrin ⇌ Heme in the cytosol. Ferrochelatase, mitochondrial, encoded by HEM15 [YOR176W].
- H2O + 2 NAD + L-Histidinol ⇌ 2 NADH + 3 H+ + L-Histidine in the cytosol. L-Histidinol:NAD+ oxidoreductase (EC 1.1.1.23), encoded by HIS4 [YCL030C].
- phosphoribosylformiminoaicar-phosphate ⇌ 5-[(5-phospho-1-deoxy-D-ribulos-1-ylamino)methylideneamino]-1-(5-phospho-D-ribosyl)imidazole-4-carboxamide in the cytosol. 1-(5-phosphoribosyl)-5-[(5-phosphoribosylamino)methylideneamino] imidazole-4-carboxamide isomerase, encoded by HIS6 [YIL020C].
- ATP + beta-D-Glucose ⇌ ADP + D-glucose-6-phosphate in the cytosol. Hexokinase-1, encoded by (HXK1 [YFR053C]) or (HXK2 [YGL253W]).
- NADPH + ALCTT ⇌ NADP + H+ + 2-Oxo-3-hydroxyisovalerate in the cytosol. Ketol-acid reductoisomerase, mitochondrial, encoded by ILV5 [YLR355C].
- 2-Oxo-3-hydroxyisovalerate ⇌ 3-Methyl-2-oxobutanoate in the cytosol. Dihydroxy-acid dehydratase, mitochondrial, encoded by (ILV3 [YJR016C]) or (ILV3 [YJR016C]).
- 6 ATP + L-Inositol ⇌ 6 ADP + Phytate in the cytosol. Inositol-pentakisphosphate 2-kinase, encoded by IPK1 [YDR315C].
- GDP-mannose + alpha-D-mannosyl-beta-D-mannosyl-diacylchitobiosyldiphosphodolichol ⇌ GDP + (alpha-D-mannosyl)2-beta-D-mannosyl-diacetylchitobiosyldiphosphodolichol in the cytosol. Glycolipid 1,6-alpha-D-mannosyltransferase, Golgi apparatus, encoded by (KRE2 [YDR483W]) or (KTR1 [YOR099W]) or (KTR2 [YKR061W]) or (KTR3 [YBR205W]) or (KTR4 [YBR199W]) or (KTR6 [YPL053C]) or (YUR1 [YJL139C]).
- 2-Isopropylmalate ⇌ 3-Isopropylmalate in the cytosol. 3-isopropylmalate dehydratase (EC 4.2.1.33), encoded by LEU1 [YGL009C].
- NAD + 2-Isopropylmalate ⇌ NADH + CO2 + 4MOP in the cytosol. 3-isopropylmalate dehydrogenase, encoded by LEU2 [YCL018W].
- NAD + Dihydrolipoamide ⇌ NADH + H+ + Lipoamide in the cytosol. Dihydrolipoamide:NAD+ oxidoreductase (EC 1.8.1.4), encoded by LPD1 [YFL018C].
- Glycine + Lipoamide ⇌ CO2 + S-Aminomethyldihydrolipoylprotein in the cytosol. Glycine dehydrogenase [decarboxylating], mitochondrial, encoded by GCV2 [YMR189W].
- H2O + diacylglycerol-pyrophosphate ⇌ Phosphate + 1,2-diacyl-sn-glycerol 3-phosphate in the cytosol. Lipid phosphate phosphatase 1, encoded by LPP1 [YDR503C].
- ATP + NADPH + 2 H+ + L-2-Aminoadipate → NADP + PPi + AMP + 2-Aminoadipate 6-semialdehyde in the cytosol. L-aminoadipate-semialdehyde dehydrogenase (NADPH) (EC 1.2.1.31), encoded by LYS2 [YBR115C].
- ATP + NADH + 2 H+ + L-2-Aminoadipate → NAD + PPi + AMP + 2-Aminoadipate 6-semialdehyde in the cytosol. L-aminoadipate-semialdehyde dehydrogenase (NADH) (EC 1.2.1.31), encoded by LYS2 [YBR115C].
- ATP + L-Tryptophan + tRNA ⇌ PPi + AMP + L-Tryptophanyl-tRNA(Trp) in the cytosol. Tryptophanyl-tRNA synthetase, mitochondrial, encoded by MSW1 [YDR268W].
- H2O + 3',5'-Cyclic dAMP → dAMP in the cytosol. 3',5'-cyclic-nucleotide phosphodiesterase (EC 3.1.4.17), encoded by PDE2 [YOR360C].
- H2O + 3',5'-Cyclic IMP → IMP in the cytosol. 3',5'-cyclic-nucleotide phosphodiesterase (EC 3.1.4.17), encoded by PDE2 [YOR360C].
- H2O + 3',5'-Cyclic CMP → CMP in the cytosol. 3',5'-cyclic-nucleotide phosphodiesterase (EC 3.1.4.17), encoded by PDE2 [YOR360C].
- ATP + D-tagatofuranose-6-phosphate ⇌ ADP + D-tagatofuranose-1,6-bisphosphate in the cytosol. Phosphofructokinase 1, encoded by PFK1 [YGR240C].
- Dolichyl phosphate D-mannose → H+ + Dolichyl phosphate + Mannan in the cytosol. Dolichyl-phosphate-mannose--protein mannosyltransferase, endoplasmic reticular (EC 2.4.1.109), encoded by (PMT1 [YDL095W]) or (PMT2 [YAL023C]) or (PMT3 [YOR321W]) or (PMT4 [YJR143C]) or (PMT5 [YDL093W]) or (PMT6 [YGR199W]).
- O2 + free-fatty-acids-diene-even-CoA ⇌ H2O2 + trans-3,5-C14-CoA in the cytosol. Acyl-coenzyme A oxidase, encoded by POX1 [YGL205W].
- trans-3,5-C14-CoA ⇌ trans-2,4-C14-CoA in the cytosol. Delta(3,5)-Delta(2,4)-dienoyl-CoA isomerase, encoded by DCI1 [YOR180C].
- O2 + free-fatty-acids-diene-even-CoA ⇌ H2O2 + trans-3,5-C16-CoA in the cytosol. Acyl-coenzyme A oxidase, encoded by POX1 [YGL205W].
- trans-3,5-C16-CoA ⇌ trans-2,4-C16-CoA in the cytosol. Delta(3,5)-Delta(2,4)-dienoyl-CoA isomerase, encoded by DCI1 [YOR180C].
- O2 + free-fatty-acids-diene-even-CoA ⇌ H2O2 + trans-3,5-C18-CoA in the cytosol. Acyl-coenzyme A oxidase, encoded by POX1 [YGL205W].
- trans-3,5-C18-CoA ⇌ trans-2,4-C18-CoA in the cytosol. Delta(3,5)-Delta(2,4)-dienoyl-CoA isomerase, encoded by DCI1 [YOR180C].
- O2 + 2 H+ + Butyryl-CoA ⇌ H2O2 + trans-delta2-butaenoyl-CoA in the cytosol. Acyl-coenzyme A oxidase, encoded by POX1 [YGL205W].
- H2O + trans-delta2-butaenoyl-CoA ⇌ 2 H+ + 3-Hydroxybutanoyl-CoA in the cytosol. Acyl-coenzyme A oxidase, encoded by POX1 [YGL205W].
- NAD + 3-Hydroxybutanoyl-CoA ⇌ NADH + H+ + 3-keto-butanoyl-CoA in the cytosol. D-3-hydroxyacyl-CoA dehydrogenase, encoded by FOX2 [YKR009C].
- PPi → 2 Phosphate in the cytosol. inorganic pyrophosphatase, encoded by PPA2 [YMR267W].
- UTP + N-Acetyl-D-glucosamine1-phosphate ⇌ PPi + UDP-N-acetyl-D-galactosamine in the cytosol. UDP-N-acetylglucosamine diphosphorylase (EC 2.7.7.23), encoded by QRI1 [YDL103C].
- UDP-N-acetyl-D-galactosamine → UDP + H+ + Chitin in the cytosol. chitin synthase (EC 2.4.1.16), encoded by (CHS1 [YNL192W]) or (CHS2 [YBR038W]) or (CHS3 [YBR023C]).
- S-Adenosyl-L-methionine + Putrescine ⇌ CO2 + 5-Methylthioadenosine + Spermidine in the cytosol. Spermidine synthase, encoded by SPE3 [YPR069C].
- O2 + 2 H+ + 2-nonaprenylphenol ⇌ H2O + 2-nonaprenyl-6-hydroxyphenol in the cytosol. 2-octaprenylphenol hydroxylase, encoded by unknown gene.
- 3 H2O + GTP ⇌ 3 Phosphate + 3 H+ + Guanosine in the cytosol. Nucleoside triphosphatase, encoded by unknown gene.
- H2O + NAD + L-Threonine ⇌ NADH + Acetate + Glycine + 2 H+ in the cytosol. Threonine dehydrogenase, encoded by unknown gene.
- H+ + Oxaloglutarate → CO2 + 2-Oxoadipate in the cytosol. non-enzymatic reaction, mitochondrial (EC 1.1.1.87), encoded by unknown gene.
- H2O + O2 + N1-Acetylspermidine → H2O2 + 3-Aminopropanal + N-Acetylputrescine in the cytosol. polyamine oxidase (EC 1.5.3.11), encoded by unknown gene.
- H2O + O2 + N-Acetylputrescine ⇌ H2O2 + 4-Aminobutanal + 3-Aminopropanal in the cytosol. Polyamine oxidase, encoded by unknown gene.
- 1-Pyrroline-5-carboxylate → L-Glutamate5-semialdehyde in the cytosol. spontaneous reaction, encoded by unknown gene.
- 1-Pyrroline-5-carboxylate → L-Glutamate5-semialdehyde in the cytosol. spontaneous reaction, encoded by unknown gene.
- AIR → Phosphate + Glycolaldehyde + Toxopyrimidine in the cytosol. 4-amino-5-hydroxymethyl-2-methylpyrimidine synthetase, encoded by unknown gene.
- 2 H2O + ATP + 10-Formyltetrahydrofolate ⇌ O2 + ADP + Phosphate + H+ + 5-Methyltetrahydrofolate in the cytosol. 5-formyltetrahydrofolate cyclo-ligase, encoded by unknown gene.
- 2 H2O + ATP + 10-Formyltetrahydrofolate ⇌ O2 + ADP + Phosphate + H+ + 5-Methyltetrahydrofolate in the cytosol. 5-formyltetrahydrofolate cyclo-ligase, encoded by unknown gene.
- 1,3-beta-Glucan ⇌ D-Glucose + 1,3-beta-D-Glucan(n-1) in the cytosol. Glucan 1,3-beta-glucosidase, encoded by (BGL2 [YGR282C]) or (EXG1 [YLR300W]) or (EXG2 [YDR261C]) or (SPR1 [YOR190W]).
- UDP-glucose + 1,3-beta-D-Glucan(n-1) ⇌ UDP + 1,3-beta-Glucan in the cytosol. 1,3-beta-D-glucan-UDP glucosyltransferase, encoded by (FKS1 [YLR342W]) or (FKS3 [YMR306W]) or (GSC2 [YGR032W]).
- Phosphate + H+ + Glycogen ⇌ Glucose-1-phosphate + glycogen(n-1) in the cytosol. cpd00155 phosphorylase, encoded by (GLC3 [YEL011W]) or (GPH1 [YPR160W]).
- UDP-glucose + glycogen(n-1) ⇌ UDP + Glycogen in the cytosol. glycogen synthase (UDPGlc) (EC 2.4.1.11), encoded by (GSY1 [YFR015C]) or (GSY2 [YLR258W]).
- dATP + GMP ⇌ GDP + dADP in the cytosol. guanylate kinase (GMP:dATP) (EC 2.7.4.8), encoded by GUK1 [YDR454C].
- ADP + thioredoxin-dithiol ⇌ dADP + trdox in the cytosol. Ribonucleoside-diphosphate reductase large chain 1, encoded by (RNR1 [YER070W]) or (RNR3 [YIL066C]).
- 3-phosphoadenylylsulfate + thioredoxin-dithiol ⇌ Adenosine 3-5-bisphosphate + Sulfite + trdox in the cytosol. Phosphoadenosine phosphosulfate reductase, encoded by MET16 [YPR167C].
- H2O + Adenosine 3-5-bisphosphate → Phosphate + AMP + H+ in the cytosol. Adenosine 3',5'-bisphosphate 3'(2')-phosphohydrolase (EC 3.1.3.7), encoded by MET22 [YOL064C].
- GDP + thioredoxin-dithiol ⇌ H2O + dGDP + trdox in the cytosol. Ribonucleoside-diphosphate reductase large chain 1, encoded by RNR1 [YER070W].
- CDP + thioredoxin-dithiol ⇌ H2O + dCDP + trdox in the cytosol. Ribonucleoside-diphosphate reductase large chain 1, encoded by RNR1 [YER070W].
- UDP + thioredoxin-dithiol ⇌ H2O + dUDP + trdox in the cytosol. Ribonucleoside-diphosphate reductase large chain 1, encoded by RNR1 [YER070W].
- NADPH + trdox ⇌ NADP + thioredoxin-dithiol in the cytosol. Thioredoxin reductase 1, encoded by TRR1 [YDR353W].
- NADPH + trdox ⇌ NADP + thioredoxin-dithiol in the cytosol. Thioredoxin reductase 1, encoded by TRR1 [YDR353W].
- ATP + thioredoxin-dithiol ⇌ H2O + dATP + trdox in the cytosol. Ribonucleoside-triphosphate reductase, encoded by unknown gene.
- GTP + thioredoxin-dithiol ⇌ H2O + dGTP + trdox in the cytosol. Ribonucleoside-triphosphate reductase, encoded by unknown gene.
- 3 H2O + dGTP ⇌ 3 Phosphate + 3 H+ + Deoxyguanosine in the cytosol. Nucleoside triphosphatase, encoded by unknown gene.
- CTP + thioredoxin-dithiol ⇌ H2O + dCTP + trdox in the cytosol. Ribonucleoside-triphosphate reductase, encoded by unknown gene.
- UTP + thioredoxin-dithiol ⇌ H2O + dUTP + trdox in the cytosol. Ribonucleoside-triphosphate reductase, encoded by unknown gene.